One subsystem of TBE6-bin-02 (celawson87/reverseEcology), a genome-scale metabolic model of an organism or community that the file does not name: 12 reactions and 11 genes.
The model file names no subsystems; reactions are grouped by the subsystem or pathway that their identifiers have in BiGG, VMH, KEGG or MetaCyc, so a group may be only a fragment of its pathway.

1. N-Ribosylnicotinamide:orthophosphate ribosyltransferase, EC 2.4.2.1
   Phosphate + N-Ribosylnicotinamide <=> H+ + Nicotinamide + Ribose 1-phosphate  (cytosol)
   Genes: TBE6-bin-02_CDS_3481 or TBE6-bin-02_CDS_3169

2. Nicotinate D-ribonucleoside:orthophosphate ribosyltransferase, EC 2.4.2.1
   Phosphate + Nicotinate D-ribonucleoside <=> H+ + Niacin + Ribose 1-phosphate  (cytosol)
   Genes: TBE6-bin-02_CDS_3481 or TBE6-bin-02_CDS_3169

3. NADPH:NAD+ oxidoreductase (B-specific), EC 1.6.1.1, 1.6.1.2, 1.6.1.3
   NAD + NADPH <=> NADH + NADP  (cytosol)
   Genes: TBE6-bin-02_CDS_3433 or TBE6-bin-02_CDS_3334

4. ATP:N-ribosylnicotinamide 5'-phosphotransferase, EC 2.7.1.22
   ATP + N-Ribosylnicotinamide <=> ADP + H+ + Nicotinamide ribonucleotide  (cytosol)
   Genes: TBE6-bin-02_CDS_3940

5. ATP:nicotinamide-nucleotide adenylyltransferase, EC 2.7.7.1, 2.7.7.18
   ATP + Nicotinamide ribonucleotide <=> NAD + PPi  (cytosol)
   Genes: TBE6-bin-02_CDS_5544

6. ATP:NAD+ 2'-phosphotransferase, EC 2.7.1.23
   ATP + NAD <=> NADP + ADP + H+  (cytosol)
   Genes: TBE6-bin-02_CDS_3078

7. L aspartate oxygen oxidoreductase, EC 1.4.3.16
   O2 + L-Aspartate => H2O2 + H+ + Iminoaspartate  (cytosol)
   Genes: TBE6-bin-02_CDS_4191

8. glycerone phosphate iminosuccinate alkyltransferase cyclizing, EC 2.5.1.72
   Glycerone-phosphate + Iminoaspartate => 2 H2O + Phosphate + Quinolinate  (cytosol)
   Genes: TBE6-bin-02_CDS_4192

9. Nicotinate nucleotide pyrophosphate phosphoribosyltransferase carboxylating, EC 2.4.2.19
   H+ + PRPP + Quinolinate => CO2 + PPi + Nicotinate ribonucleotide  (cytosol)
   Genes: TBE6-bin-02_CDS_4528

10. ATP:nicotinamide-nucleotide adenylyltransferase, EC 2.7.7.1, 2.7.7.18
   ATP + Nicotinate ribonucleotide <=> PPi + Deamido-NAD  (cytosol)
   Genes: TBE6-bin-02_CDS_5544 or TBE6-bin-02_CDS_5544

11. Deamido-NAD+:L-glutamine amido-ligase (AMP-forming), EC 6.3.5.1
   H2O + ATP + L-Glutamine + Deamido-NAD => NAD + PPi + AMP + L-Glutamate + 2 H+  (cytosol)
   Genes: TBE6-bin-02_CDS_4975

12. deamido NAD ammonia ligase AMP forming, EC 6.3.1.5, 6.3.5.1
   ATP + NH3 + Deamido-NAD => NAD + PPi + AMP + 2 H+  (cytosol)
   Genes: TBE6-bin-02_CDS_4975

Genes: TBE6-bin-02_CDS_4192, TBE6-bin-02_CDS_4975, TBE6-bin-02_CDS_4528, TBE6-bin-02_CDS_5544, TBE6-bin-02_CDS_3481, TBE6-bin-02_CDS_3169, TBE6-bin-02_CDS_3433, TBE6-bin-02_CDS_3334, TBE6-bin-02_CDS_3940, TBE6-bin-02_CDS_3078, TBE6-bin-02_CDS_4191

Subsystem: Nicotinate and nicotinamide metabolism